A KEGG organism pathway
Organism: Wenyingzhuangia fucanilytica (Prokaryotes > Bacteria > Bacteroidota > Wenyingzhuangia)
Projected from a reference pathway through KEGG orthologs, so not all of it need apply to this organism.

Reaction sequence 1 (genes listed for only part of it):
1) Sulfate => Adenylyl sulfate. ATP + Sulfate <=> Diphosphate + Adenylyl sulfate (R00529, EC 2.7.7.4). Catalysed by sulfate adenylyltransferase subunit 1: AXE80_01520; sulfate adenylyltransferase subunit 2: AXE80_01515.
2) Adenylyl sulfate => 3'-Phosphoadenylyl sulfate. Reaction R00509. No gene is listed for this step.
3) 3'-Phosphoadenylyl sulfate => Sulfite. Thioredoxin + 3'-Phosphoadenylyl sulfate <=> Thioredoxin disulfide + Sulfite + Adenosine 3',5'-bisphosphate (R02021, EC 1.8.4.8). Catalysed by phosphoadenosine phosphosulfate reductase: AXE80_01510.
4) Sulfite => Hydrogen sulfide. Hydrogen sulfide + 3 NADP+ + 3 H2O <=> Sulfite + 3 NADPH + 3 H+ (R00858, EC 1.8.1.2). Catalysed by sulfite reductase (NADPH) flavoprotein alpha-component: AXE80_12630. Alternatively: Hydrogen sulfide + 6 Oxidized ferredoxin + 3 H2O <=> Sulfite + 6 Reduced ferredoxin + 6 H+ (R00859, EC 1.8.7.1). Catalysed by sulfite reductase (ferredoxin): AXE80_01525.

The pathway described above: Sulfur cycle - Wenyingzhuangia fucanilytica
KEGG pathway wfu01320
Class: Pathway map
